One subsystem of 226185.9 (emmamglass/PATHGENN), a genome-scale metabolic model of Enterococcus faecalis V583: 24 reactions and 40 genes.
The model file names no subsystems; reactions are grouped by the subsystem or pathway that their identifiers have in BiGG, VMH, KEGG or MetaCyc, so a group may be only a fragment of its pathway.
The model names genes by KEGG entries, such as efa:EF0734. These are probably homologs, not this organism's own genes.

- Agmatine + H2O -> NH3 + N-Carbamoylputrescine in the cytosol. AGMATINE-DEIMINASE-RXN (EC 3.5.3.12), encoded by efa:EF0734.
- Putrescine + Acetyl-CoA -> N-Acetylputrescine + CoA + H+ in the cytosol. Acetyl-Coa:Putrescine N-Acetyltransferase (EC 2.3.1.57), encoded by ccb:Clocel_2516 or bcer:BCK_09865 or mer:MMINT_12240 or pms:KNP414_04298 or vsa:VSAL_II0440 or psn:Pedsa_0823 or aarg:Aargi30884_21960 or efa:EF1086.
- 4-Guanidinobutanamide + H2O -> 4-Guanidinobutanoate + NH3 in the cytosol. 4-Guanidinobutanamide amidohydrolase (EC 3.5.1.4), encoded by spm:spyM18_2055 or efa:EF2983 or efa:EF0737 or lagg:B0E33_10030 or vei:Veis_0353.
- L-Arginine + GABA <-> 4-Guanidinobutanoate + Ornithine in the cytosol. L-Arginine:4-Aminobutanoate Amidinotransferase (EC 2.1.4.1), encoded by pmad:BAY61_05430.
- Ornithine + Carbamoylphosphate -> Citrulline + Phosphate + H+ in the cytosol. Carbamoyl-phosphate:L-ornithine carbamoyltransferase (EC 2.1.3.3), encoded by kcr:Kcr_0501 or efa:EF0105 or stq:Spith_0607.
- Ornithine -> L-Proline + NH3 in the cytosol. L-Ornithine Ammonia-Lyase (Cyclizing; L-Proline-Forming) (EC 4.3.1.12), encoded by efa:EF0118 or efa:EF0616.
- L-Proline + NADP <-> 1-Pyrroline-5-carboxylate + NADPH + 2 H+ in the cytosol. 1-pyrroline-5-carboxylate reductase (EC 1.5.1.2), encoded by fpla:A4U99_07255 or efa:EF2424 or efa:EF0961.
- NAD + L-Proline <-> NADH + 2 H+ + 1-Pyrroline-5-carboxylate in the cytosol. 1-pyrroline-5-carboxylate reductase (EC 1.5.1.2), encoded by fpla:A4U99_07255 or efa:EF2424 or efa:EF0961.
- L-Proline -> D-Proline in the cytosol. Proline Racemase (EC 5.1.1.4), encoded by hdi:HDIA_0807.
- Creatinine + H2O + H+ <-> N-Methylhydantoin + NH3 in the cytosol. Creatinine iminohydrolase (EC 3.5.4.1, 3.5.4.21), encoded by goq:ACH46_04845 or pcaf:DSC91_001055 or efa:EF0390 or ppuu:PputUW4_02333.
- 2 H2O + ATP + N-Methylhydantoin -> N-Carbamoylsarcosine + ADP + Phosphate + 2 H+ in the cytosol. N-Methylimidazolidine-2,4-dione amidohydrolase (ATP-hydrolysing) (EC 3.5.2.14), encoded by osg:BST96_03970.
- trans-4-Hydroxy-L-proline + NAD <-> 3-Hydroxy-L-1-pyrroline-5-carboxylate + NADH + 2 H+ in the cytosol. HPROa (EC 1.5.1.2), encoded by fpla:A4U99_07255 or efa:EF2424 or efa:EF0961.
- NADP + trans-4-Hydroxy-L-proline <-> NADPH + 2 H+ + 3-Hydroxy-L-1-pyrroline-5-carboxylate in the cytosol. L-hydroxyproline dehydrogenase (NADP) (EC 1.5.1.2), encoded by fpla:A4U99_07255 or efa:EF2424 or efa:EF0961.
- N4-Acetylaminobutanal + H2O + NAD <-> 4-Acetamidobutanoate + NADH + 2 H+ in the cytosol. N4-Acetylaminobutanal:NAD+ oxidoreductase (EC 1.2.1.3), encoded by efi:OG1RF_10198 or sld:T261_0279.
- 4-Aminobutanal + H2O + NADP <-> NADPH + 2 H+ + GABA in the cytosol. 4-Aminobutyraldehyde:NAD+ oxidoreductase (EC 1.2.1.3), encoded by efi:OG1RF_10198 or sld:T261_0279.
- H2O + NAD + 4-Aminobutanal <-> NADH + 2 H+ + GABA in the cytosol. 1-pyrroline dehydrogenase (EC 1.2.1.-, 1.2.1.19, 1.2.1.3), encoded by efi:OG1RF_10198 or sld:T261_0279.
- H2O + L-Arginine -> NH3 + Citrulline in the cytosol. ARGININE-DEIMINASE-RXN (EC 3.5.3.6), encoded by efa:EF0104.
- Creatinine + H2O <-> Creatine in the cytosol. Creatinine amidohydrolase (EC 3.5.2.10), encoded by crs:FQB35_12790.
- Allophanate + H2O + 3 H+ -> 2 CO2 + 2 NH3 in the cytosol. Urea-1-carboxylate amidohydrolase (EC 3.5.1.54), encoded by ndp:E2C04_14660.
- N-Acetylornithine + Carbamoylphosphate -> N-Acetyl-L-citrulline + Phosphate + H+ in the cytosol. carbamoyl-phosphate:N2-acetyl-L-ornithine carbamoyltransferase (EC 2.1.3.9), encoded by bpj:B2904_orf2101.
- (2S,4R)-2-amino-4-hydroxypentanedioate + 2-Oxoglutarate <-> (2R)-2-hydroxy-4-oxopentanedioate + L-Glutamate in the cytosol. L-erythro-4-Hydroxyglutamate:2-oxoglutarate aminotransferase (EC 2.6.1.1, 2.6.1.23), encoded by pfu:PF0522.
- Acetyl-CoA + L-Glutamate -> N-Acetyl-L-glutamate + CoA + H+ in the cytosol. Amino-Acid N-Acetyltransferase (EC 2.3.1.1), encoded by strc:AA958_33150 or dsy:DSY1415.
- ATP + L-Glutamate <-> L-Glutamyl 5-phosphate + ADP in the cytosol. ATP-L-glutamate 5-phosphotransferase (EC 2.7.2.11), encoded by efa:EF0038.
- NADPH + H+ + L-Glutamyl 5-phosphate -> L-Glutamate5-semialdehyde + NADP + Phosphate in the cytosol. Glutamate-5-Semialdehyde Dehydrogenase, Glyoxysome (EC 1.2.1.41), encoded by efd:EFD32_0037.

Subsystem: Arginine and proline metabolism